Cardiolipin Biosynthesis CL(i-12:0/a-17:0/a-21:0/a-17:0)[rac] (SMP0419872)

Organism: Mus musculus
Category: Metabolite Pathway / Metabolic

Summary:
Cardiolipin (CL) is an important component of the inner mitochondrial membrane where it constitutes about 20% of the total lipid composition. It is essential for the optimal function of numerous enzymes that are involved in mitochondrial energy metabolism (Wikipedia). Cardiolipin biosynthesis occurs mainly in the mitochondria, but there also exists an alternative synthesis route for CDP-diacylglycerol that takes place in the endoplasmic reticulum. This second route may supplement this pathway. All membrane-localized enzymes are coloured dark green in the image. First, dihydroxyacetone phosphate (or glycerone phosphate) from glycolysis is used by the cytosolic enzyme glycerol-3-phosphate dehydrogenase [NAD(+)] to synthesize sn-glycerol 3-phosphate. Second, the mitochondrial outer membrane enzyme glycerol-3-phosphate acyltransferase esterifies an acyl-group to the sn-1 position of sn-glycerol 3-phosphate to form 1-acyl-sn-glycerol 3-phosphate (lysophosphatidic acid or LPA). Third, the enzyme 1-acyl-sn-glycerol-3-phosphate acyltransferase converts LPA into phosphatidic acid (PA or 1,2-diacyl-sn-glycerol 3-phosphate) by esterifying an acyl-group to the sn-2 position of the glycerol backbone. PA is then transferred to the inner mitochondrial membrane to continue cardiolipin synthesis. Fourth, magnesium-dependent phosphatidate cytidylyltransferase catalyzes the conversion of PA into CDP-diacylglycerol. Fifth, CDP-diacylglycerol--glycerol-3-phosphate 3-phosphatidyltransferase synthesizes phosphatidylglycerophosphate (PGP). Sixth, phosphatidylglycerophosphatase and protein-tyrosine phosphatase dephosphorylates PGP to form phosphatidylglycerol (PG). Last, cardiolipin synthase catalyzes the synthesis of cardiolipin by transferring a phosphatidyl group from a second CDP-diacylglycerol to PG. It requires a divalent metal cation cofactor.

References:
PMID 3027100, PMID 3755721, PMID 3015943, PMID 1721057, PMID 16682971, PMID 16141072